AGORA2 Escherichia coli MP021017 3: Transport, periplasmatic (part 3 of 6)
Organism: Escherichia coli MP021017 3
1155 reactions.

454. beta-glucuronidase reaction product export Etravarine Dihydroxylated (M4  M5  M6), periplasmatic
   Etravarine Dihydroxylated (M4, M5, M6) [cytosol] → Etravarine Dihydroxylated (M4, M5, M6) [periplasm]

455. Etravarine Dihydroxylated (M4, M5, M6) diffusion extracellular to periplasm
   Etravarine Dihydroxylated (M4, M5, M6) [extracellular space] ⇌ Etravarine Dihydroxylated (M4, M5, M6) [periplasm]

456. Dihydroxyvoriconazole Glucuronide diffusion extracellular to periplasm
   Dihydroxyvoriconazole Glucuronide [extracellular space] ⇌ Dihydroxyvoriconazole Glucuronide [periplasm]

457. Glucuronate transport in via proton symport Dihydroxyvoriconazole Glucuronide, periplasmatic
   Dihydroxyvoriconazole Glucuronide [periplasm] + proton [periplasm] → Dihydroxyvoriconazole Glucuronide [cytosol] + proton [cytosol]

458. beta-glucuronidase reaction product export Dihydroxyvoriconazole, periplasmatic
   Dihydroxyvoriconazole [cytosol] → Dihydroxyvoriconazole [periplasm]

459. Dihydroxyvoriconazole diffusion extracellular to periplasm
   Dihydroxyvoriconazole [extracellular space] ⇌ Dihydroxyvoriconazole [periplasm]

460. 2-deoxy-D-ribose diffusion extracellular to periplasm
   2-deoxy-D-ribose [extracellular space] ⇌ 2-deoxy-D-ribose [periplasm]

461. Deoxyribose transport via ABC system, periplasmatic
   ATP [cytosol] + 2-deoxy-D-ribose [periplasm] + Water [cytosol] → ADP [cytosol] + 2-deoxy-D-ribose [cytosol] + proton [cytosol] + hydrogenphosphate [cytosol]

462. Deoxyuridine diffusion extracellular to periplasm
   Deoxyuridine [extracellular space] ⇌ Deoxyuridine [periplasm]

463. deoxyuridine transport in via proton symport, periplasmatic
   Deoxyuridine [periplasm] + proton [periplasm] → Deoxyuridine [cytosol] + proton [cytosol]

464. Dextrorphan O-Glucuronide diffusion extracellular to periplasm
   Dextrorphan O-Glucuronide [extracellular space] ⇌ Dextrorphan O-Glucuronide [periplasm]

465. Glucuronate transport in via proton symport Dextrorphan O-Glucuronide, periplasmatic
   Dextrorphan O-Glucuronide [periplasm] + proton [periplasm] → Dextrorphan O-Glucuronide [cytosol] + proton [cytosol]

466. beta-glucuronidase reaction product export Dextrorphan, periplasmatic
   Dextrorphan [cytosol] → Dextrorphan [periplasm]

467. Dextrorphan diffusion extracellular to periplasm
   Dextrorphan [extracellular space] ⇌ Dextrorphan [periplasm]

468. Efavirenz Glucuronide diffusion extracellular to periplasm
   Efavirenz Glucuronide [extracellular space] ⇌ Efavirenz Glucuronide [periplasm]

469. Glucuronate transport in via proton symport Efavirenz Glucuronide, periplasmatic
   Efavirenz Glucuronide [periplasm] + proton [periplasm] → Efavirenz Glucuronide [cytosol] + proton [cytosol]

470. beta-glucuronidase reaction product export Efavirenz, periplasmatic
   Efavirenz [cytosol] → Efavirenz [periplasm]

471. Efavirenz diffusion extracellular to periplasm
   Efavirenz [extracellular space] ⇌ Efavirenz [periplasm]

472. Eltrombopag Glucuronide (M2) diffusion extracellular to periplasm
   Eltrombopag Glucuronide (M2) [extracellular space] ⇌ Eltrombopag Glucuronide (M2) [periplasm]

473. Glucuronate transport in via proton symport Eltrombopag Glucuronide (M2), periplasmatic
   Eltrombopag Glucuronide (M2) [periplasm] + proton [periplasm] → Eltrombopag Glucuronide (M2) [cytosol] + proton [cytosol]

474. Eltrombopag M3 (Glucuronide Conjugate) diffusion extracellular to periplasm
   Eltrombopag M3 (Glucuronide Conjugate) [extracellular space] ⇌ Eltrombopag M3 (Glucuronide Conjugate) [periplasm]

475. Glucuronate transport in via proton symport Eltrombopag M3 (Glucuronide Conjugate), periplasmatic
   Eltrombopag M3 (Glucuronide Conjugate) [periplasm] + proton [periplasm] → Eltrombopag M3 (Glucuronide Conjugate) [cytosol] + proton [cytosol]

476. Eltrombopag M4 (Glucuronide Conjugate) diffusion extracellular to periplasm
   Eltrombopag M4 (Glucuronide Conjugate) [extracellular space] ⇌ Eltrombopag M4 (Glucuronide Conjugate) [periplasm]

477. Glucuronate transport in via proton symport Eltrombopag M4 (Glucuronide Conjugate), periplasmatic
   Eltrombopag M4 (Glucuronide Conjugate) [periplasm] + proton [periplasm] → Eltrombopag M4 (Glucuronide Conjugate) [cytosol] + proton [cytosol]

478. beta-glucuronidase reaction product export Eltrombopag, periplasmatic
   Eltrombopag [cytosol] → Eltrombopag [periplasm]

479. Eltrombopag diffusion extracellular to periplasm
   Eltrombopag [extracellular space] ⇌ Eltrombopag [periplasm]

480. 17beta-estradiol 3-glucosiduronic acid diffusion extracellular to periplasm
   17beta-estradiol 3-glucosiduronic acid [extracellular space] ⇌ 17beta-estradiol 3-glucosiduronic acid [periplasm]

481. Glucuronate transport in via proton symport estradiol-17-glucuronide, periplasmatic
   17beta-estradiol 3-glucosiduronic acid [periplasm] + proton [periplasm] → 17beta-estradiol 3-glucosiduronic acid [cytosol] + proton [cytosol]

482. beta-glucuronidase reaction product export estradiol, periplasmatic
   Estradiol c [cytosol] → Estradiol c [periplasm]

483. estradiol diffusion extracellular to periplasm
   Estradiol c [extracellular space] ⇌ Estradiol c [periplasm]

484. 16-Glucuronide-estriol diffusion extracellular to periplasm
   16-Glucuronide-estriol [extracellular space] ⇌ 16-Glucuronide-estriol [periplasm]

485. Glucuronate transport in via proton symport estriol-16-glucuronide, periplasmatic
   16-Glucuronide-estriol [periplasm] + proton [periplasm] → 16-Glucuronide-estriol [cytosol] + proton [cytosol]

486. beta-glucuronidase reaction product export estriol, periplasmatic
   Estriol c [cytosol] → Estriol c [periplasm]

487. estriol diffusion extracellular to periplasm
   Estriol c [extracellular space] ⇌ Estriol c [periplasm]

488. estrone 3-glucosiduronic acid diffusion extracellular to periplasm
   estrone 3-glucosiduronic acid [extracellular space] ⇌ estrone 3-glucosiduronic acid [periplasm]

489. Glucuronate transport in via proton symport Estrone-3-glucuronide, periplasmatic
   estrone 3-glucosiduronic acid [periplasm] + proton [periplasm] → estrone 3-glucosiduronic acid [cytosol] + proton [cytosol]

490. estrone diffusion extracellular to periplasm
   Estrone cytosol [extracellular space] ⇌ Estrone cytosol [periplasm]

491. beta-glucuronidase reaction product export estrone, periplasmatic
   Estrone cytosol [cytosol] → Estrone cytosol [periplasm]

492. etha[c] diffusion extracellular to periplasm
   Ethanolamine [extracellular space] ⇌ Ethanolamine [periplasm]

493. Ethanolamine transport in via proton symport, periplasmatic
   Ethanolamine [periplasm] + proton [periplasm] → Ethanolamine [cytosol] + proton [cytosol]

494. ethanesulfonate diffusion extracellular to periplasm
   ethanesulfonate [extracellular space] ⇌ ethanesulfonate [periplasm]

495. ethanesulfonate transport via ABC system, periplasmatic
   ATP [cytosol] + ethanesulfonate [periplasm] + Water [cytosol] → ADP [cytosol] + ethanesulfonate [cytosol] + proton [cytosol] + hydrogenphosphate [cytosol]

496. ethanol diffusion extracellular to periplasm
   Ethanol [extracellular space] ⇌ Ethanol [periplasm]

497. ethanol reversible transport via proton symport, periplasmatic
   Ethanol [periplasm] + proton [periplasm] ⇌ Ethanol [cytosol] + proton [cytosol]

498. Ezetimibe Glucuronide diffusion extracellular to periplasm
   Ezetimibe Glucuronide [extracellular space] ⇌ Ezetimibe Glucuronide [periplasm]

499. Glucuronate transport in via proton symport Ezetimibe Glucuronide, periplasmatic
   Ezetimibe Glucuronide [periplasm] + proton [periplasm] → Ezetimibe Glucuronide [cytosol] + proton [cytosol]

500. beta-glucuronidase reaction product export Ezetimibe, periplasmatic
   Ezetimibe [cytosol] → Ezetimibe [periplasm]

501. Ezetimibe diffusion extracellular to periplasm
   Ezetimibe [extracellular space] ⇌ Ezetimibe [periplasm]

502. formaldehyde diffusion extracellular to periplasm
   formaldehyde [extracellular space] ⇌ formaldehyde [periplasm]

503. Free Diffusion, periplasmatic
   formaldehyde [periplasm] ⇌ formaldehyde [cytosol]

504. 5-Fluorocytosine diffusion extracellular to periplasm
   5-Fluorocytosine [extracellular space] ⇌ 5-Fluorocytosine [periplasm]

505. 5-fluorocytosine transport via Faciliated Diffusion, periplasmatic
   5-Fluorocytosine [periplasm] ⇌ 5-Fluorocytosine [cytosol]

506. Fe2+ diffusion extracellular to periplasm
   Fe2+ [extracellular space] ⇌ Fe2+ [periplasm]

507. iron (II) transport via ABC system, periplasmatic
   ATP [cytosol] + Fe2+ [periplasm] + Water [cytosol] → ADP [cytosol] + Fe2+ [cytosol] + proton [cytosol] + hydrogenphosphate [cytosol]

508. Fe3+ diffusion extracellular to periplasm
   Fe3+ [extracellular space] ⇌ Fe3+ [periplasm]

509. iron (III) transport via ABC system, periplasmatic, EC 3.6.3.30
   ATP [cytosol] + Fe3+ [periplasm] + Water [cytosol] → ADP [cytosol] + Fe3+ [cytosol] + proton [cytosol] + hydrogenphosphate [cytosol]

510. iron III transport, periplasmatic
   Fe3+ [periplasm] → Fe3+ [cytosol]

511. Ferrichrome diffusion extracellular to periplasm
   Ferrichrome [extracellular space] ⇌ Ferrichrome [periplasm]

512. Ferrichrome transport via ABC module, periplasmatic, EC 3.6.3.34
   ATP [cytosol] + Ferrichrome [periplasm] + Water [cytosol] → ADP [cytosol] + Ferrichrome [cytosol] + proton [cytosol] + hydrogenphosphate [cytosol]

513. Folate secretion, periplasmatic
   Folate [cytosol] → Folate [periplasm]

514. Folate diffusion extracellular to periplasm
   Folate [extracellular space] ⇌ Folate [periplasm]

515. Formate diffusion extracellular to periplasm
   Formate [extracellular space] ⇌ Formate [periplasm]

516. formate transport in via proton symport, periplasmatic
   Formate [periplasm] + proton [periplasm] ⇌ Formate [cytosol] + proton [cytosol]

517. D-Fructuronate diffusion extracellular to periplasm
   D-Fructuronate [extracellular space] ⇌ D-Fructuronate [periplasm]

518. D-fructuronate transport via proton symport, reversible, periplasmatic
   D-Fructuronate [periplasm] + proton [periplasm] ⇌ D-Fructuronate [cytosol] + proton [cytosol]

519. D-Fructose diffusion extracellular to periplasm
   D-Fructose [extracellular space] ⇌ D-Fructose [periplasm]

520. D-fructose transport via PEP:Pyr PTS, periplasmatic
   D-Fructose [periplasm] + Phosphoenolpyruvate [cytosol] → D-Fructose 1-phosphate [cytosol] + Pyruvate [cytosol]

521. L-Fucose 1-phosphate diffusion extracellular to periplasm
   L-Fucose 1-phosphate [extracellular space] ⇌ L-Fucose 1-phosphate [periplasm]

522. Fucose 1-phosphate transport via phosphate antiport, periplasmatic
   L-Fucose 1-phosphate [periplasm] + 2 hydrogenphosphate [cytosol] ⇌ L-Fucose 1-phosphate [cytosol] + 2 hydrogenphosphate [periplasm]

523. Fumarate diffusion extracellular to periplasm
   Fumarate [extracellular space] ⇌ Fumarate [periplasm]

524. Fumarate transport via proton symport (2 H), periplasmatic
   Fumarate [periplasm] + 2 proton [periplasm] → Fumarate [cytosol] + 2 proton [cytosol]

525. Fumarate transport via diffusion, periplasmatic
   Fumarate [cytosol] ⇌ Fumarate [periplasm]

526. fumarate irreversible transport via symport, periplasmatic
   Fumarate [periplasm] + proton [periplasm] → Fumarate [cytosol] + proton [cytosol]

527. fluvstatin-glucuronide diffusion extracellular to periplasm
   fluvstatin-glucuronide [extracellular space] ⇌ fluvstatin-glucuronide [periplasm]

528. Glucuronate transport in via proton symport fluvstatin-glucuronide, periplasmatic
   fluvstatin-glucuronide [periplasm] + proton [periplasm] → fluvstatin-glucuronide [cytosol] + proton [cytosol]

529. des-isopropyl-dihydro-fluvastatin-tetranor-glucuronide diffusion extracellular to periplasm
   des-isopropyl-dihydro-fluvastatin-tetranor-glucuronide [extracellular space] ⇌ des-isopropyl-dihydro-fluvastatin-tetranor-glucuronide [periplasm]

530. Glucuronate transport in via proton symport des-isopropyl-dihydro-fluvastatin-tetranor-glucuronide, periplasmatic
   des-isopropyl-dihydro-fluvastatin-tetranor-glucuronide [periplasm] + proton [periplasm] → des-isopropyl-dihydro-fluvastatin-tetranor-glucuronide [cytosol] + proton [cytosol]

531. beta-glucuronidase reaction product export des-isopropyl-dihydro-fluvastatin-tetranor, periplasmatic
   des-isopropyl-dihydro-fluvastatin-tetranor [cytosol] → des-isopropyl-dihydro-fluvastatin-tetranor [periplasm]

532. des-isopropyl-dihydro-fluvastatin-tetranor diffusion extracellular to periplasm
   des-isopropyl-dihydro-fluvastatin-tetranor [extracellular space] ⇌ des-isopropyl-dihydro-fluvastatin-tetranor [periplasm]

533. beta-glucuronidase reaction product export fluvastatin, periplasmatic
   fluvastatin [cytosol] → fluvastatin [periplasm]

534. fluvastatin diffusion extracellular to periplasm
   fluvastatin [extracellular space] ⇌ fluvastatin [periplasm]

535. D-Glucose 6-phosphate diffusion extracellular to periplasm
   D-Glucose 6-phosphate [extracellular space] ⇌ D-Glucose 6-phosphate [periplasm]

536. Glucose-6-phosphate transport via phosphate antiport, periplasmatic
   D-Glucose 6-phosphate [periplasm] + 2 hydrogenphosphate [cytosol] → D-Glucose 6-phosphate [cytosol] + 2 hydrogenphosphate [periplasm]

537. D-Galactonate diffusion extracellular to periplasm
   D-Galactonate [extracellular space] ⇌ D-Galactonate [periplasm]

538. D-galactonate transport via proton symport, reversible, periplasmatic
   D-Galactonate [periplasm] + proton [periplasm] ⇌ D-Galactonate [cytosol] + proton [cytosol]

539. D-Galactarate diffusion extracellular to periplasm
   D-Galactarate [extracellular space] ⇌ D-Galactarate [periplasm]

540. galactarate transport in via proton symport, periplasmatic
   D-Galactarate [periplasm] + proton [periplasm] ⇌ D-Galactarate [cytosol] + proton [cytosol]

541. galactitol diffusion extracellular to periplasm
   galactitol [extracellular space] ⇌ galactitol [periplasm]

542. Galactitol transport via PEP:Pyr PTS, periplasmatic
   galactitol [periplasm] + Phosphoenolpyruvate [cytosol] → Galactitol 1-phosphate [cytosol] + Pyruvate [cytosol]

543. galacturonate transport in via proton symport, periplasmatic
   D-Galacturonate [cytosol] + proton [cytosol] ⇌ D-Galacturonate [periplasm] + proton [periplasm]

544. D-Galacturonate diffusion extracellular to periplasm
   D-Galacturonate [extracellular space] ⇌ D-Galacturonate [periplasm]

545. D-Galactose diffusion extracellular to periplasm
   D-Galactose [extracellular space] ⇌ D-Galactose [periplasm]

546. D-galactose transport via ABC system, periplasmatic, EC 3.6.3.17
   ATP [cytosol] + D-Galactose [periplasm] + Water [cytosol] → ADP [cytosol] + D-Galactose [cytosol] + proton [cytosol] + hydrogenphosphate [cytosol]

547. Galactose Transport (Uniport), periplasmatic
   D-Galactose [periplasm] ⇌ D-Galactose [cytosol]

548. D-Galactose Transport via Proton Symport, periplasmatic
   D-Galactose [periplasm] + 2 proton [periplasm] → D-Galactose [cytosol] + 2 proton [cytosol]

549. D-Glucosamine diffusion extracellular to periplasm
   D-Glucosamine [extracellular space] ⇌ D-Glucosamine [periplasm]

550. D-glucosamine transport via PEP:Pyr PTS, periplasmatic
   D-Glucosamine [periplasm] + Phosphoenolpyruvate [cytosol] → D-Glucosamine 6-phosphate [cytosol] + Pyruvate [cytosol]

551. gamma-butyrobetaine transport, periplasmatic
   gamma-butyrobetaine [cytosol] → gamma-butyrobetaine [periplasm]

552. Glycocholate diffusion extracellular to periplasm
   glycocholate [extracellular space] ⇌ glycocholate [periplasm]

553. glucuronide-conjugate of 3-methoxy-acetaminophen diffusion extracellular to periplasm
   glucuronide-conjugate of 3-methoxy-acetaminophen [extracellular space] ⇌ glucuronide-conjugate of 3-methoxy-acetaminophen [periplasm]

554. Glucuronate transport in via proton symport glucuronide-conjugate of 3-methoxy-acetaminophen, periplasmatic
   glucuronide-conjugate of 3-methoxy-acetaminophen [periplasm] + proton [periplasm] → glucuronide-conjugate of 3-methoxy-acetaminophen [cytosol] + proton [cytosol]

555. D-gluconate diffusion extracellular to periplasm
   D-gluconate [extracellular space] ⇌ D-gluconate [periplasm]

556. D-gluconate transport via proton symport, reversible, periplasmatic
   D-gluconate [periplasm] + proton [periplasm] ⇌ D-gluconate [cytosol] + proton [cytosol]

557. D-glucarate(2-) diffusion extracellular to periplasm
   D-glucarate(2-) [extracellular space] ⇌ D-glucarate(2-) [periplasm]

558. glucarate transport in via proton symport, periplasmatic
   D-glucarate(2-) [periplasm] + proton [periplasm] ⇌ D-glucarate(2-) [cytosol] + proton [cytosol]

559. D-glucuronate diffusion extracellular to periplasm
   D-glucuronate [extracellular space] ⇌ D-glucuronate [periplasm]

560. glucuronate transport in via proton symport, periplasmatic
   D-glucuronate [periplasm] + proton [periplasm] ⇌ D-glucuronate [cytosol] + proton [cytosol]

561. D-glucose diffusion extracellular to periplasm
   D-glucose [extracellular space] ⇌ D-glucose [periplasm]

562. D-glucose transport via ABC system, periplasmatic, EC 3.6.3.17
   ATP [cytosol] + D-glucose [periplasm] + Water [cytosol] → ADP [cytosol] + D-glucose [cytosol] + proton [cytosol] + hydrogenphosphate [cytosol]

563. D-glucose transport via PEP:Pyr PTS, periplasmatic
   D-glucose [periplasm] + Phosphoenolpyruvate [cytosol] → D-Glucose 6-phosphate [cytosol] + Pyruvate [cytosol]

564. L-glutamine diffusion extracellular to periplasm
   L-glutamine [extracellular space] ⇌ L-glutamine [periplasm]

565. L-glutamine transport via ABC system, periplasmatic, EC 3.6.3.21
   ATP [cytosol] + L-glutamine [periplasm] + Water [cytosol] → ADP [cytosol] + L-glutamine [cytosol] + proton [cytosol] + hydrogenphosphate [cytosol]

566. L-glutamine reversible transport via proton symport, periplasmatic
   L-glutamine [periplasm] + proton [periplasm] ⇌ L-glutamine [cytosol] + proton [cytosol]

567. Galantamine Glucuronide diffusion extracellular to periplasm
   Galantamine Glucuronide [extracellular space] ⇌ Galantamine Glucuronide [periplasm]

568. Glucuronate transport in via proton symport Galantamine Glucuronide, periplasmatic
   Galantamine Glucuronide [periplasm] + proton [periplasm] → Galantamine Glucuronide [cytosol] + proton [cytosol]

569. beta-glucuronidase reaction product export Galantamine, periplasmatic
   Galantamine [cytosol] → Galantamine [periplasm]

570. Galantamine diffusion extracellular to periplasm
   Galantamine [extracellular space] ⇌ Galantamine [periplasm]

571. L-glutamate diffusion extracellular to periplasm
   L-glutamate [extracellular space] ⇌ L-glutamate [periplasm]

572. L-glutamate transport via ABC system, periplasmatic, EC 3.6.3.21
   ATP [cytosol] + L-glutamate [periplasm] + Water [cytosol] → ADP [cytosol] + L-glutamate [cytosol] + proton [cytosol] + hydrogenphosphate [cytosol]

573. L-glutamate transport in via proton symport, periplasmatic
   L-glutamate [periplasm] + proton [periplasm] → L-glutamate [cytosol] + proton [cytosol]

574. Major Facilitator (Mfs) Tcdb:2.A.18.6.3, periplasmatic
   L-glutamate [periplasm] + Sodium [periplasm] → L-glutamate [cytosol] + Sodium [cytosol]

575. Glycyl-L-asparagine diffusion extracellular to periplasm
   Glycyl-L-asparagine [extracellular space] ⇌ Glycyl-L-asparagine [periplasm]

576. Glycyl-L-asparagine transport via ABC system, periplasmatic
   ATP [cytosol] + Glycyl-L-asparagine [periplasm] + Water [cytosol] → ADP [cytosol] + Glycyl-L-asparagine [cytosol] + proton [cytosol] + hydrogenphosphate [cytosol]

577. Glycyl-L-aspartate diffusion extracellular to periplasm
   Glycyl-L-aspartate [extracellular space] ⇌ Glycyl-L-aspartate [periplasm]

578. Glycyl-L-aspartate transport via ABC system, periplasmatic
   ATP [cytosol] + Glycyl-L-aspartate [periplasm] + Water [cytosol] → ADP [cytosol] + Glycyl-L-aspartate [cytosol] + proton [cytosol] + hydrogenphosphate [cytosol]

579. glycine betaine diffusion extracellular to periplasm
   glycine betaine [extracellular space] ⇌ glycine betaine [periplasm]

580. Glycine betaine transport via ABC system, periplasmatic
   ATP [cytosol] + glycine betaine [periplasm] + Water [cytosol] → ADP [cytosol] + glycine betaine [cytosol] + proton [cytosol] + hydrogenphosphate [cytosol]

581. Glycine betaine transport via proton symport, reversible, periplasmatic
   glycine betaine [periplasm] + proton [periplasm] ⇌ glycine betaine [cytosol] + proton [cytosol]

582. Glycerol 3-phosphate diffusion extracellular to periplasm
   Glycerol 3-phosphate [extracellular space] ⇌ Glycerol 3-phosphate [periplasm]

583. sn-Glycerol 3-phosphate transport via ABC system, periplasmatic, EC 3.6.3.20
   ATP [cytosol] + Glycerol 3-phosphate [periplasm] + Water [cytosol] → ADP [cytosol] + Glycerol 3-phosphate [cytosol] + proton [cytosol] + hydrogenphosphate [cytosol]

584. glycerol-3-phosphate transport in via proton symport irreversible, periplasmatic
   Glycerol 3-phosphate [periplasm] + proton [periplasm] → Glycerol 3-phosphate [cytosol] + proton [cytosol]

585. Gly-Cys diffusion extracellular to periplasm
   Gly-Cys [extracellular space] ⇌ Gly-Cys [periplasm]

586. Gly-Cys ABC transporter, periplasmatic
   ATP [cytosol] + Gly-Cys [periplasm] + Water [cytosol] → ADP [cytosol] + Gly-Cys [cytosol] + proton [cytosol] + hydrogenphosphate [cytosol]

587. Glycerol diffusion extracellular to periplasm
   Glycerol [extracellular space] ⇌ Glycerol [periplasm]

588. Glycerol Transport via Channel, periplasmatic
   Glycerol [cytosol] ⇌ Glycerol [periplasm]

589. Glycyl-L-glutamine diffusion extracellular to periplasm
   Glycyl-L-glutamine [extracellular space] ⇌ Glycyl-L-glutamine [periplasm]

590. Glycyl-L-glutamine transport via ABC system, periplasmatic
   ATP [cytosol] + Glycyl-L-glutamine [periplasm] + Water [cytosol] → ADP [cytosol] + Glycyl-L-glutamine [cytosol] + proton [cytosol] + hydrogenphosphate [cytosol]

591. Glycyl-L-glutamate diffusion extracellular to periplasm
   Glycyl-L-glutamate [extracellular space] ⇌ Glycyl-L-glutamate [periplasm]

592. Glycyl-L-glutamate transport via ABC system, periplasmatic
   ATP [cytosol] + Glycyl-L-glutamate [periplasm] + Water [cytosol] → ADP [cytosol] + Glycyl-L-glutamate [cytosol] + proton [cytosol] + hydrogenphosphate [cytosol]

593. Glycylleucine diffusion extracellular to periplasm
   Glycylleucine [extracellular space] ⇌ Glycylleucine [periplasm]

594. Transport of Glycylleucine by the Apical Pept1 Amino Acid Transporters, periplasmatic
   Glycylleucine [periplasm] + proton [periplasm] → Glycylleucine [cytosol] + proton [cytosol]

595. Glycyl-L-methionine diffusion extracellular to periplasm
   Glycyl-L-methionine [extracellular space] ⇌ Glycyl-L-methionine [periplasm]

596. Glycyl-L-methionine transport via ABC system, periplasmatic
   ATP [cytosol] + Glycyl-L-methionine [periplasm] + Water [cytosol] → ADP [cytosol] + Glycyl-L-methionine [cytosol] + proton [cytosol] + hydrogenphosphate [cytosol]

597. Glycylphenylalanine diffusion extracellular to periplasm
   Glycylphenylalanine [extracellular space] ⇌ Glycylphenylalanine [periplasm]

598. Glycyl-L-phenylalanine transport via ABC system, periplasmatic
   ATP [cytosol] + Glycylphenylalanine [periplasm] + Water [cytosol] → ADP [cytosol] + Glycylphenylalanine [cytosol] + proton [cytosol] + hydrogenphosphate [cytosol]

599. Glycylproline diffusion extracellular to periplasm
   Glycylproline [extracellular space] ⇌ Glycylproline [periplasm]

600. Glycyl-L-proline transport via ABC system, periplasmatic
   ATP [cytosol] + Glycylproline [periplasm] + Water [cytosol] → ADP [cytosol] + Glycylproline [cytosol] + proton [cytosol] + hydrogenphosphate [cytosol]

601. Glycyl-L-tyrosine diffusion extracellular to periplasm
   Glycyl-L-tyrosine [extracellular space] ⇌ Glycyl-L-tyrosine [periplasm]

602. Glycyl-L-tyrosine transport via ABC system, periplasmatic
   ATP [cytosol] + Glycyl-L-tyrosine [periplasm] + Water [cytosol] → ADP [cytosol] + Glycyl-L-tyrosine [cytosol] + proton [cytosol] + hydrogenphosphate [cytosol]

603. Glycine diffusion extracellular to periplasm
   Glycine [extracellular space] ⇌ Glycine [periplasm]

604. Glycine Reversible Transport via Proton Symport, periplasmatic
   Glycine [periplasm] + proton [periplasm] ⇌ Glycine [cytosol] + proton [cytosol]

605. Gemfibrozil 1-O-Beta-Glucuronide diffusion extracellular to periplasm
   Gemfibrozil 1-O-Beta-Glucuronide [extracellular space] ⇌ Gemfibrozil 1-O-Beta-Glucuronide [periplasm]

606. Glucuronate transport in via proton symport Gemfibrozil 1-O-Beta-Glucuronide, periplasmatic
   Gemfibrozil 1-O-Beta-Glucuronide [periplasm] + proton [periplasm] → Gemfibrozil 1-O-Beta-Glucuronide [cytosol] + proton [cytosol]

607. M3 Glucuronide diffusion extracellular to periplasm
   M3 Glucuronide [extracellular space] ⇌ M3 Glucuronide [periplasm]

608. Glucuronate transport in via proton symport M3 Glucuronide, periplasmatic
   M3 Glucuronide [periplasm] + proton [periplasm] → M3 Glucuronide [cytosol] + proton [cytosol]

609. beta-glucuronidase reaction product export Gemfibrozil M3 (Benzoic Acid Metabolite), periplasmatic
   Gemfibrozil M3 (Benzoic Acid Metabolite) [cytosol] → Gemfibrozil M3 (Benzoic Acid Metabolite) [periplasm]

610. Gemfibrozil M3 (Benzoic Acid Metabolite) diffusion extracellular to periplasm
   Gemfibrozil M3 (Benzoic Acid Metabolite) [extracellular space] ⇌ Gemfibrozil M3 (Benzoic Acid Metabolite) [periplasm]

611. M2 Glucuronide diffusion extracellular to periplasm
   M2 Glucuronide [extracellular space] ⇌ M2 Glucuronide [periplasm]

612. Glucuronate transport in via proton symport M2 Glucuronide, periplasmatic
   M2 Glucuronide [periplasm] + proton [periplasm] → M2 Glucuronide [cytosol] + proton [cytosol]

613. beta-glucuronidase reaction product export Gemfibrozil M2 (Benzyl Alcohol Metabolite), periplasmatic
   Gemfibrozil M2 (Benzyl Alcohol Metabolite) [cytosol] → Gemfibrozil M2 (Benzyl Alcohol Metabolite) [periplasm]

614. Gemfibrozil M2 (Benzyl Alcohol Metabolite) diffusion extracellular to periplasm
   Gemfibrozil M2 (Benzyl Alcohol Metabolite) [extracellular space] ⇌ Gemfibrozil M2 (Benzyl Alcohol Metabolite) [periplasm]

615. M1 Glucuronide diffusion extracellular to periplasm
   M1 Glucuronide [extracellular space] ⇌ M1 Glucuronide [periplasm]

616. Glucuronate transport in via proton symport M1 Glucuronide, periplasmatic
   M1 Glucuronide [periplasm] + proton [periplasm] → M1 Glucuronide [cytosol] + proton [cytosol]

617. beta-glucuronidase reaction product export Gemfibrozil M1 (4-Ring Hydroxylated Metabolite), periplasmatic
   Gemfibrozil M1 (4-Ring Hydroxylated Metabolite) [cytosol] → Gemfibrozil M1 (4-Ring Hydroxylated Metabolite) [periplasm]

618. Gemfibrozil M1 (4-Ring Hydroxylated Metabolite) diffusion extracellular to periplasm
   Gemfibrozil M1 (4-Ring Hydroxylated Metabolite) [extracellular space] ⇌ Gemfibrozil M1 (4-Ring Hydroxylated Metabolite) [periplasm]

619. beta-glucuronidase reaction product export Gemfibrozil, periplasmatic
   Gemfibrozil [cytosol] → Gemfibrozil [periplasm]

620. Gemfibrozil diffusion extracellular to periplasm
   Gemfibrozil [extracellular space] ⇌ Gemfibrozil [periplasm]

621. Guanosine diffusion extracellular to periplasm
   Guanosine [extracellular space] ⇌ Guanosine [periplasm]

622. Guanosine Transport in via Proton Symport Reversible, periplasmatic
   Guanosine [periplasm] + proton [periplasm] ⇌ Guanosine [cytosol] + proton [cytosol]

623. glucuronide-thiomethyl-acetaminophen conjugate diffusion extracellular to periplasm
   glucuronide-thiomethyl-acetaminophen conjugate [extracellular space] ⇌ glucuronide-thiomethyl-acetaminophen conjugate [periplasm]

624. Glucuronate transport in via proton symport glucuronide-thiomethyl-acetaminophen conjugate, periplasmatic
   glucuronide-thiomethyl-acetaminophen conjugate [periplasm] + proton [periplasm] → glucuronide-thiomethyl-acetaminophen conjugate [cytosol] + proton [cytosol]

625. Water diffusion extracellular to periplasm
   Water [extracellular space] ⇌ Water [periplasm]

626. H2O Transport via Diffusion, periplasmatic
   Water [periplasm] ⇌ Water [cytosol]

627. hydrogen transport, periplasmatic
   Hydrogen [cytosol] ⇌ Hydrogen [periplasm]

628. Hydrogen diffusion extracellular to periplasm
   Hydrogen [extracellular space] ⇌ Hydrogen [periplasm]

629. Hexadecanoate (n-C16:0) diffusion extracellular to periplasm
   Hexadecanoate (n-C16:0) [extracellular space] ⇌ Hexadecanoate (n-C16:0) [periplasm]

630. Hexadecanoate transport via proton symport, periplasmatic
   proton [periplasm] + Hexadecanoate (n-C16:0) [periplasm] → proton [cytosol] + Hexadecanoate (n-C16:0) [cytosol]

631. hexanesulfonate diffusion extracellular to periplasm
   hexanesulfonate [extracellular space] ⇌ hexanesulfonate [periplasm]

632. hexanesulfonate transport via ABC system, periplasmatic
   ATP [cytosol] + Water [cytosol] + hexanesulfonate [periplasm] → ADP [cytosol] + proton [cytosol] + hexanesulfonate [cytosol] + hydrogenphosphate [cytosol]

633. Mercury (Hg+2) ABC transporter, periplasmatic
   ATP [cytosol] + Water [cytosol] + Hg2+ [cytosol] → ADP [cytosol] + proton [cytosol] + Hg2+ [periplasm] + hydrogenphosphate [cytosol]

634. Hg2+ diffusion extracellular to periplasm
   Hg2+ [extracellular space] ⇌ Hg2+ [periplasm]

635. L-histidine diffusion extracellular to periplasm
   L-histidine [extracellular space] ⇌ L-histidine [periplasm]

636. L-histidine transport via ABC system, periplasmatic, EC 3.6.3.21
   ATP [cytosol] + Water [cytosol] + L-histidine [periplasm] → ADP [cytosol] + proton [cytosol] + L-histidine [cytosol] + hydrogenphosphate [cytosol]

637. L-histidine reversible transport via proton symport, periplasmatic
   proton [periplasm] + L-histidine [periplasm] ⇌ proton [cytosol] + L-histidine [cytosol]

638. Hesperetin 3,7-Diglucuronide diffusion extracellular to periplasm
   Hesperetin 3,7-Diglucuronide [extracellular space] ⇌ Hesperetin 3,7-Diglucuronide [periplasm]

639. Glucuronate transport in via proton symport Hesperetin 3 7-Diglucuronide, periplasmatic
   proton [periplasm] + Hesperetin 3,7-Diglucuronide [periplasm] → proton [cytosol] + Hesperetin 3,7-Diglucuronide [cytosol]

640. Hesperetin 3-O-Glucuronide 7-Sulfate diffusion extracellular to periplasm
   Hesperetin 3-O-Glucuronide 7-Sulfate [extracellular space] ⇌ Hesperetin 3-O-Glucuronide 7-Sulfate [periplasm]

641. Glucuronate transport in via proton symport Hesperetin 3-O-Glucuronide 7-Sulfate, periplasmatic
   proton [periplasm] + Hesperetin 3-O-Glucuronide 7-Sulfate [periplasm] → proton [cytosol] + Hesperetin 3-O-Glucuronide 7-Sulfate [cytosol]

642. Hesperetin 3-O-Glucuronide (Aglycone Of Hesperidin) diffusion extracellular to periplasm
   Hesperetin 3-O-Glucuronide (Aglycone Of Hesperidin) [extracellular space] ⇌ Hesperetin 3-O-Glucuronide (Aglycone Of Hesperidin) [periplasm]

643. Glucuronate transport in via proton symport Hesperetin 3-O-Glucuronide (Aglycone Of Hesperidin), periplasmatic
   proton [periplasm] + Hesperetin 3-O-Glucuronide (Aglycone Of Hesperidin) [periplasm] → proton [cytosol] + Hesperetin 3-O-Glucuronide (Aglycone Of Hesperidin) [cytosol]

644. beta-glucuronidase reaction product export Hesperetin 3-O-Glucuronide (Aglycone Of Hesperidin), periplasmatic
   Hesperetin 3-O-Glucuronide (Aglycone Of Hesperidin) [cytosol] → Hesperetin 3-O-Glucuronide (Aglycone Of Hesperidin) [periplasm]

645. beta-glucuronidase reaction product export Hesperetin 3-O-Sulfate, periplasmatic
   Hesperetin 3-O-Sulfate [cytosol] → Hesperetin 3-O-Sulfate [periplasm]

646. Hesperetin 3-O-Sulfate diffusion extracellular to periplasm
   Hesperetin 3-O-Sulfate [extracellular space] ⇌ Hesperetin 3-O-Sulfate [periplasm]

647. Hesperetin 7-O-Glucuronide 3-Sulfate diffusion extracellular to periplasm
   Hesperetin 7-O-Glucuronide 3-Sulfate [extracellular space] ⇌ Hesperetin 7-O-Glucuronide 3-Sulfate [periplasm]

648. Glucuronate transport in via proton symport Hesperetin 7-O-Glucuronide 3-Sulfate, periplasmatic
   proton [periplasm] + Hesperetin 7-O-Glucuronide 3-Sulfate [periplasm] → proton [cytosol] + Hesperetin 7-O-Glucuronide 3-Sulfate [cytosol]

649. Hesperetin 7-O-Glucuronide (Aglycone Of Hesperidin) diffusion extracellular to periplasm
   Hesperetin 7-O-Glucuronide (Aglycone Of Hesperidin) [extracellular space] ⇌ Hesperetin 7-O-Glucuronide (Aglycone Of Hesperidin) [periplasm]

650. Glucuronate transport in via proton symport Hesperetin 7-O-Glucuronide (Aglycone Of Hesperidin), periplasmatic
   proton [periplasm] + Hesperetin 7-O-Glucuronide (Aglycone Of Hesperidin) [periplasm] → proton [cytosol] + Hesperetin 7-O-Glucuronide (Aglycone Of Hesperidin) [cytosol]

651. beta-glucuronidase reaction product export Hesperetin 7-O-Glucuronide (Aglycone Of Hesperidin), periplasmatic
   Hesperetin 7-O-Glucuronide (Aglycone Of Hesperidin) [cytosol] → Hesperetin 7-O-Glucuronide (Aglycone Of Hesperidin) [periplasm]

652. beta-glucuronidase reaction product export Hesperetin 7-O-Sulfate, periplasmatic
   Hesperetin 7-O-Sulfate [cytosol] → Hesperetin 7-O-Sulfate [periplasm]

653. Hesperetin 7-O-Sulfate diffusion extracellular to periplasm
   Hesperetin 7-O-Sulfate [extracellular space] ⇌ Hesperetin 7-O-Sulfate [periplasm]

654. beta-glucuronidase reaction product export Hesperetin, periplasmatic
   Hesperetin [cytosol] → Hesperetin [periplasm]

655. Hesperetin diffusion extracellular to periplasm
   Hesperetin [extracellular space] ⇌ Hesperetin [periplasm]

656. Hypoxanthine diffusion extracellular to periplasm
   Hypoxanthine [extracellular space] ⇌ Hypoxanthine [periplasm]

657. Hypoxanthine transport irreversible, periplasmatic
   Hypoxanthine [periplasm] → Hypoxanthine [cytosol]

658. proton diffusion extracellular to periplasm
   proton [extracellular space] ⇌ proton [periplasm]

659. ibuprofen acyl glucuronide diffusion extracellular to periplasm
   ibuprofen acyl glucuronide [extracellular space] ⇌ ibuprofen acyl glucuronide [periplasm]

660. Glucuronate transport in via proton symport ibuprofen acyl glucuronide, periplasmatic
   proton [periplasm] + ibuprofen acyl glucuronide [periplasm] → proton [cytosol] + ibuprofen acyl glucuronide [cytosol]

661. beta-glucuronidase reaction product export ibuprofen-S, periplasmatic
   ibuprofen-S [cytosol] → ibuprofen-S [periplasm]

662. ibuprofen-S diffusion extracellular to periplasm
   ibuprofen-S [extracellular space] ⇌ ibuprofen-S [periplasm]

663. L-Idonate diffusion extracellular to periplasm
   L-Idonate [extracellular space] ⇌ L-Idonate [periplasm]

664. L-idonate transport via proton symport, reversible, periplasmatic, EC 3.6.3
   proton [periplasm] + L-Idonate [periplasm] ⇌ proton [cytosol] + L-Idonate [cytosol]

665. L-isoleucine diffusion extracellular to periplasm
   L-isoleucine [extracellular space] ⇌ L-isoleucine [periplasm]

666. L-isoleucine transport via ABC system, periplasmatic
   ATP [cytosol] + Water [cytosol] + L-isoleucine [periplasm] → ADP [cytosol] + proton [cytosol] + L-isoleucine [cytosol] + hydrogenphosphate [cytosol]

667. L-isoleucine reversible transport via proton symport, periplasmatic
   proton [periplasm] + L-isoleucine [periplasm] ⇌ proton [cytosol] + L-isoleucine [cytosol]

668. Transport of L-Isoleucine  via Sodium Symport, periplasmatic
   L-isoleucine [periplasm] + Sodium [periplasm] → L-isoleucine [cytosol] + Sodium [cytosol]

669. Indomethacin Glucuronide diffusion extracellular to periplasm
   Indomethacin Glucuronide [extracellular space] ⇌ Indomethacin Glucuronide [periplasm]

670. Glucuronate transport in via proton symport Indomethacin Glucuronide, periplasmatic
   proton [periplasm] + Indomethacin Glucuronide [periplasm] → proton [cytosol] + Indomethacin Glucuronide [cytosol]

671. beta-glucuronidase reaction product export Indomethacin, periplasmatic
   Indomethacin [cytosol] → Indomethacin [periplasm]

672. Indomethacin diffusion extracellular to periplasm
   Indomethacin [extracellular space] ⇌ Indomethacin [periplasm]

673. indole-3-acetate diffusion extracellular to periplasm
   indole-3-acetate [extracellular space] ⇌ indole-3-acetate [periplasm]

674. Indole-3-acetate transport in via proton symport reversible, periplasmatic
   proton [periplasm] + indole-3-acetate [periplasm] ⇌ proton [cytosol] + indole-3-acetate [cytosol]

675. Indole diffusion extracellular to periplasm
   Indole [extracellular space] ⇌ Indole [periplasm]

676. Indole transport via proton symport, reversible, periplasmatic
   proton [periplasm] + Indole [periplasm] ⇌ proton [cytosol] + Indole [cytosol]

677. Inosine diffusion extracellular to periplasm
   Inosine [extracellular space] ⇌ Inosine [periplasm]

678. Inosine Transport in via Proton Symport, Reversible, periplasmatic
   proton [periplasm] + Inosine [periplasm] ⇌ proton [cytosol] + Inosine [cytosol]

679. Indanyl Glucuronide M1 diffusion extracellular to periplasm
   Indanyl Glucuronide M1 [extracellular space] ⇌ Indanyl Glucuronide M1 [periplasm]

680. Glucuronate transport in via proton symport Indanyl Glucuronide M1, periplasmatic
   proton [periplasm] + Indanyl Glucuronide M1 [periplasm] → proton [cytosol] + Indanyl Glucuronide M1 [cytosol]

681. beta-glucuronidase reaction product export Indinavir, periplasmatic
   Indinavir [cytosol] → Indinavir [periplasm]

682. Indinavir diffusion extracellular to periplasm
   Indinavir [extracellular space] ⇌ Indinavir [periplasm]

683. Isethionic acid diffusion extracellular to periplasm
   Isethionic acid [extracellular space] ⇌ Isethionic acid [periplasm]

684. isethionate transport via ABC system, periplasmatic
   ATP [cytosol] + Water [cytosol] + Isethionic acid [periplasm] → ADP [cytosol] + proton [cytosol] + Isethionic acid [cytosol] + hydrogenphosphate [cytosol]

685. Isoniazid diffusion extracellular to periplasm
   Isoniazid [extracellular space] ⇌ Isoniazid [periplasm]

686. Isoniazid permease, periplasmatic
   Isoniazid [periplasm] ⇌ Isoniazid [cytosol]

687. Isosorbide 5-Mononitrate 2-Beta-D-Glucuronide diffusion extracellular to periplasm
   Isosorbide 5-Mononitrate 2-Beta-D-Glucuronide [extracellular space] ⇌ Isosorbide 5-Mononitrate 2-Beta-D-Glucuronide [periplasm]